# Cardiolipin Biosynthesis CL(i-13:0/16:0/i-17:0/i-20:0) (PW237321)

Organism: Homo sapiens
Category: Metabolic

## Description
Cardiolipin (CL) is an important component of the inner mitochondrial membrane where it constitutes about 20% of the total lipid composition. It is essential for the optimal function of numerous enzymes that are involved in mitochondrial energy metabolism (Wikipedia). Cardiolipin biosynthesis occurs mainly in the mitochondria, but there also exists an alternative synthesis route for CDP-diacylglycerol that takes place in the endoplasmic reticulum. This second route may supplement this pathway. All membrane-localized enzymes are coloured dark green in the image. First, dihydroxyacetone phosphate (or glycerone phosphate) from glycolysis is used by the cytosolic enzyme glycerol-3-phosphate dehydrogenase [NAD(+)] to synthesize sn-glycerol 3-phosphate. Second, the mitochondrial outer membrane enzyme glycerol-3-phosphate acyltransferase esterifies an acyl-group to the sn-1 position of sn-glycerol 3-phosphate to form 1-acyl-sn-glycerol 3-phosphate (lysophosphatidic acid or LPA). Third, the enzyme 1-acyl-sn-glycerol-3-phosphate acyltransferase converts LPA into phosphatidic acid (PA or 1,2-diacyl-sn-glycerol 3-phosphate) by esterifying an acyl-group to the sn-2 position of the glycerol backbone. PA is then transferred to the inner mitochondrial membrane to continue cardiolipin synthesis. Fourth, magnesium-dependent phosphatidate cytidylyltransferase catalyzes the conversion of PA into CDP-diacylglycerol. Fifth, CDP-diacylglycerol--glycerol-3-phosphate 3-phosphatidyltransferase synthesizes phosphatidylglycerophosphate (PGP). Sixth, phosphatidylglycerophosphatase and protein-tyrosine phosphatase dephosphorylates PGP to form phosphatidylglycerol (PG). Last, cardiolipin synthase catalyzes the synthesis of cardiolipin by transferring a phosphatidyl group from a second CDP-diacylglycerol to PG. It requires a divalent metal cation cofactor.

## Proteins
Glycerol-3-phosphate dehydrogenase [NAD(+)], cytoplasmic (GPD1, P21695); 1-Acyl-sn-glycerol-3-phosphate acyltransferase epsilon (AGPAT5, Q9NUQ2); Phosphatidate cytidylyltransferase 2 (CDS2, O95674); CDP-diacylglycerol--glycerol-3-phosphate 3-phosphatidyltransferase, mitochondrial (PGS1, Q32NB8); Phosphatidylglycerophosphatase and protein-tyrosine phosphatase 1 (PTPMT1, Q8WUK0); Cardiolipin synthase (CRLS1, Q9UJA2); Glycerol-3-phosphate acyltransferase

## Genes in the diagram
GPAM

## Metabolites
CDP-DG(i-17:0/i-20:0); Coenzyme A; Cytidine monophosphate; Cytidine triphosphate; Dihydroxyacetone phosphate; Glycerol 3-phosphate; Hydrogen Ion; Isotridecanoyl-CoA; LysoPA(i-13:0/0:0); NAD; NADH; PG(16:0/16:0); Phosphate; Pyrophosphate; Water

## Reactions among these elements
1. Dihydroxyacetone phosphate + NADH => Glycerol 3-phosphate + NAD; catalyst: Glycerol-3-phosphate dehydrogenase [NAD(+)], cytoplasmic (GPD1)
2. Isotridecanoyl-CoA + Glycerol 3-phosphate => Coenzyme A + LysoPA(i-13:0/0:0); catalyst: Glycerol-3-phosphate acyltransferase (GPAM)

## References
PMID 16678169, PMID 21173190, PMID 22409430, PMID 16460752